One subsystem of 1965664.0 (lanl/friendlyNets), a genome-scale metabolic model of Flavonifractor sp. An9: 12 reactions and 10 genes.
The model file names no subsystems; reactions are grouped by the subsystem or pathway that their identifiers have in BiGG, VMH, KEGG or MetaCyc, so a group may be only a fragment of its pathway.

1. ATP:D-tagatose-6-phosphate 1-phosphotransferase, EC 2.7.1.11, 2.7.1.144, 2.7.1.56
   D-Tagatose 6-phosphate + ATP → D-Tagatose 1,6-biphosphate + ADP + H+  (cytosol)
   Genes: WP_087398685.1 or WP_087398678.1

2. UDPglucose 4-epimerase, EC 5.1.3.2
   UDP-glucose ⇌ UDP-galactose  (cytosol)
   Genes: WP_087187367.1

3. UDP-D-galactopyranose furanomutase, EC 5.4.99.9
   UDP-galactose ⇌ UDP-D-galacto-1,4-furanose  (cytosol)
   Genes: WP_087398394.1

4. UDPglucose:alpha-D-galactose-1-phosphate uridylyltransferase, EC 2.7.7.12
   UDP-glucose + D-Galactose 1-phosphate ⇌ UDP-galactose + Glucose-1-phosphate  (cytosol)
   Genes: WP_087399806.1

5. N-Acetyl-D-galactosamine 6-phosphate amidohydrolase, EC 3.5.1.25
   N-Acetyl-D-galactosamine 6-phosphate + H2O ⇌ D-Galactosamine 6-phosphate + Acetate  (cytosol)
   Genes: WP_087400509.1 or WP_087398544.1

6. a-galactosidase (stachyose), EC 3.2.1.22
   Stachyose + H2O → Galactose + Melitose  (cytosol)
   Genes: WP_087398508.1

7. melibiose galactohydrolase, EC 3.2.1.22
   Melibiose + H2O ⇌ D-Glucose + Galactose  (cytosol)
   Genes: WP_087398508.1

8. ATP:D-galactose 1-phosphotransferase, EC 2.7.1.6
   ATP + Galactose → ADP + H+ + D-Galactose 1-phosphate  (cytosol)
   Genes: WP_087388896.1

9. UTP:alpha-D-galactose-1-phosphate uridylyltransferase, EC 2.7.7.10
   D-Galactose 1-phosphate + UTP → PPi + UDP-galactose  (cytosol)
   Genes: WP_087399806.1

10. Raffinose galactohydrolase, EC 3.2.1.22
   Melitose + H2O → Sucrose + Galactose  (cytosol)
   Genes: WP_087398508.1

11. sucrose glucohydrolase, EC 3.2.1.10, 3.2.1.20, 3.2.1.48
   Sucrose + H2O → D-Glucose + D-Fructose  (cytosol)
   Genes: WP_087398511.1

12. rxn03838, EC 3.2.1.22
   Manninotriose + H2O → Galactose + Melibiose  (cytosol)
   Genes: WP_087398508.1

Subsystem: Galactose metabolism